Glutathione metabolism in Lysinibacillus sphaericus OT4b 31
Subsystem of AGORA2 Lysinibacillus sphaericus OT4b 31, a genome-scale metabolic model of Lysinibacillus sphaericus OT4b 31, version 2.01. It holds 7 reactions and 9 genes.
Reactions are grouped by the subsystem they have in other AGORA2 strains.

- L-cysteinylglycine + H2O → L-cysteine + Glycine in the cytoplasm. Alanyl Aminopeptidase (Cys-Gly) (EC 3.4.11.1, 3.4.11.2, 3.4.11.23, 3.4.13.-, 3.4.13.18), encoded by H131_RS01220 or H131_RS02605 or H131_RS13675.
- 5-oxoprolinate + ATP + 2 H2O → ADP + L-glutamate + H+ + phosphate in the cytoplasm. 5-Oxoproline Amidohydrolase (ATP-Hydrolysing) (Ir) (EC 3.5.2.9), encoded by H131_RS10230 or H131_RS04700 or WP_010857920.1.
- L-cysteinylglycine + L-glutamate → Reduced glutathione + H2O in the cytoplasm. Gamma-glutamyltransferase (EC 2.3.2.2), no gene assigned.
- CoA + Reduced glutathione + NADP+ ⇌ CoA-glutathione + NADPH in the cytoplasm. glutathione:NADP+ oxidoreductase (CoA-acylating), encoded by WP_010857593.1.
- 15(S)-HPETE(1-) + 2 Reduced glutathione ⇌ Oxidized glutathione + H2O + (15S)-15-Hydroxy-5,8,11-cis-13-trans-eicosatetraenoate in the cytoplasm. Glutathione: 15-HPETE oxidoreductase, encoded by WP_010859565.1.
- 2 Reduced glutathione + Hydrogen peroxide → Oxidized glutathione + 2 H2O in the cytoplasm. Glutathione Peroxidase (EC 1.11.1.9), encoded by WP_010859565.1 or WP_010859565.1.
- N1,N8-Bis(glutathionyl)spermidine + Hydroperoxide ⇌ H2O + ROH + Trypanothione disulfide in the cytoplasm. trypanothione:hydroperoxide oxidoreductase, encoded by WP_010857263.1.

Genes: H131_RS01220, H131_RS02605, H131_RS13675, WP_010857593.1, WP_010859565.1, H131_RS10230, H131_RS04700, WP_010857920.1, WP_010857263.1